2702.497 (emmamglass/bacterialvaginosis_interactions): Starch and sucrose metabolism
Organism: Gardnerella vaginalis
8 reactions and 13 genes.
The model file names no subsystems; reactions are grouped by the subsystem or pathway that their identifiers have in BiGG, VMH, KEGG or MetaCyc, so a group may be only a fragment of its pathway.
Gene identifiers with a prefix, such as gva:HMPREF0424_0251, appear to be sequence matches in KEGG and can belong to other species.

1. 1,4-alpha-D-Glucan:orthophosphate alpha-D-glucosyltransferase, EC 2.4.1.1
   Glucose-1-phosphate + Amylose <=> Starch + Phosphate  (cytosol)
   Genes: gva:HMPREF0424_0251 or gvh:HMPREF9231_0306 or gva:HMPREF0424_1298 or gvg:HMPREF0421_21227 or gva:HMPREF0424_1299 or gva:HMPREF0424_0610

2. beta-D-Glucose 1-phosphate 1,6-phosphomutase, EC 5.4.2.6
   beta-D-Glucose 1-phosphate <=> beta-D-Glucose 6-phosphate  (cytosol)
   Genes: aarg:Aargi30884_05980 or ten:LPB136_00685

3. Maltose alpha-D-glucosylmutase, EC 5.4.99.16
   Maltose <=> TRHL  (cytosol)
   Genes: gva:HMPREF0424_1294

4. D-Glucoside glucohydrolase, EC 3.2.1.21
   D-Glucoside + H2O <=> ROH + D-Glucose  (cytosol)
   Genes: noa:BKM31_32915 or now:GBF35_11770

5. Cellobiose Glucohydrolase, EC 3.2.1.21
   CELB + H2O <=> 2 beta-D-Glucose  (cytosol)
   Genes: noa:BKM31_32915 or now:GBF35_11770

6. Isomaltose 6-alpha-D-glucanohydrolase, EC 3.2.1.10
   Brachiose + H2O <=> beta-D-Glucose + ALPHA-D-GLUCOSE  (cytosol)
   Genes: gva:HMPREF0424_1332

7. maltose glucohydrolase, EC 3.2.1.20
   H2O + Maltose <=> 2 ALPHA-D-GLUCOSE  (cytosol)
   Genes: gwc:GWCH70_0704

8. R06088, EC 3.2.1.20, 3.2.1.26, 3.2.1.48
   H2O + Sucrose <=> FRUCTOSE + ALPHA-D-GLUCOSE  (cytosol)
   Genes: gwc:GWCH70_0704

Genes: gva:HMPREF0424_0251, gvh:HMPREF9231_0306, gva:HMPREF0424_1298, gvg:HMPREF0421_21227, gva:HMPREF0424_1299, gva:HMPREF0424_0610, aarg:Aargi30884_05980, ten:LPB136_00685, gva:HMPREF0424_1294, noa:BKM31_32915, now:GBF35_11770, gva:HMPREF0424_1332, gwc:GWCH70_0704